Eggerthella_lenta_DSM11863 (turnbaughlab/2022_Elenta_metabolicReconstructions): Cell wall biosynthesis
Organism: Eggerthella lenta
51 reactions and 60 genes.

- CMP + 2 H+ + Plasmenylethanolamine <=> 1-Alkenyl-2-acylglycerol + CDP-ethanolamine(1-) in the cytosol. R07384, encoded by Eggerthella_lenta_DSM11863.CDS.227 or Eggerthella_lenta_DSM11863.CDS.227_CDS.
- N-Acetyl-beta-D-mannosaminyl-1,4-N-acetyl-D- glucosaminyldiphosphoundecaprenol + 45 CDPglycerol <=> 45 CMP + 45 H+ + Prenol-45n teichoic acid in the cytosol. CDP-glycerol polyglycerophosphate glycerophosphotransferase, no gene assigned.
- 45 D-alanine + 45 ATP + Prenol-45n teichoic acid => 45 AMP + 45 H2O + 45 Diphosphate + Prenol-45n teichoic acid-alanine substituted in the cytosol. D-alanine-polyphosphoribitol ligase, encoded by (Eggerthella_lenta_DSM11863.CDS.1794_CDS or Eggerthella_lenta_DSM11863.CDS.1794) and (Eggerthella_lenta_DSM11863.CDS.1791_CDS or Eggerthella_lenta_DSM11863.CDS.1791) and (Eggerthella_lenta_DSM11863.CDS.1793 or Eggerthella_lenta_DSM11863.CDS.1793_CDS) and (Eggerthella_lenta_DSM11863.CDS.1792_CDS or Eggerthella_lenta_DSM11863.CDS.1792).
- Peptidoglycan polymer (n-1 subunits) + Prenol-45n teichoic acid-alanine substituted <=> glycerol teichoic acid (n=45), linked, D-ala substituted + Undecaprenyl phosphate in the cytosol. Teichoic acid D-alanine substituted export, encoded by (Eggerthella_lenta_DSM11863.CDS.1480_CDS or Eggerthella_lenta_DSM11863.CDS.1480) and (Eggerthella_lenta_DSM11863.CDS.1481 or Eggerthella_lenta_DSM11863.CDS.1481_CDS or Eggerthella_lenta_DSM11863.CDS.1472 or Eggerthella_lenta_DSM11863.CDS.1472_CDS).
- UDP-N-acetyl-alpha-D-glucosamine(2-) + Undecaprenyl phosphate => UMP + Undecaprenyl diphospho N-acetyl-glucosamine in the cytosol. UDP-N-acetylglucosamine:undecaprenylphosphate N-acetylglucosamine -1-phosphate transferase, encoded by Eggerthella_lenta_DSM11863.CDS.1478 or Eggerthella_lenta_DSM11863.CDS.1478_CDS.
- H2O + 30 UDP-N-acetyl-D-galactosamine(2-) + 30 UDPglucose <=> minor teichoic acid (acetylgalactosamine glucose phosphate, n=30) + 30 UDP + 30 UMP in the cytosol. Minor teichoic acid synthesis (n=30), no gene assigned.
- 45 UDP-N-acetyl-D-galactosamine(2-) + 45 UDP-D-glucuronate <=> 45 H+ + teichuronic acid (GlcA + GalNac, 45 repeating unit) + 45 UDP + 45 UMP in the cytosol. teichuronic acid n=45 unlinked GalNAc-GlcA repeated, encoded by unknown genes and (Eggerthella_lenta_DSM11863.CDS.2698 or Eggerthella_lenta_DSM11863.CDS.2698_CDS).
- UDP-N-acetylmuramoyl-L-alanyl-gamma-D-glutamyl-L-lysyl-D-alanyl-D-alanine + Undecaprenyl phosphate => Undecaprenyl-diphospho-N-acetylmuramoyl-L-alanyl-gamma-D-glutamyl-L-lysyl-D-alanyl-D-alanine + UMP in the cytosol. phospho-N-acetylmuramoyl-pentapeptide-transferase (gamma-glutamate) (EC 2.7.8.13), encoded by Eggerthella_lenta_DSM11863.CDS.227 or Eggerthella_lenta_DSM11863.CDS.227_CDS.
- Undecaprenyl-diphospho-N-acetylmuramoyl-L-alanyl-gamma-D-glutamyl-L-lysyl-D-alanyl-D-alanine + UDP-N-acetyl-alpha-D-glucosamine(2-) => H+ + Undecaprenyl-diphospho-N-acetylmuramoyl-(N-acetylglucosamine)-L-alanyl-gamma-D-glutamyl-L-lysyl-D-alanyl-D-alanine + UDP in the cytosol. UDP-N-acetylglucosamine-N-acetylmuramyl-(pentapeptide)pyrophosphoryl-undecaprenol N-acetylglucosamine transferase (EC 2.4.1.227), encoded by Eggerthella_lenta_DSM11863.CDS.230 or Eggerthella_lenta_DSM11863.CDS.230_CDS.
- ATP + Ammonium + Undecaprenyl-diphospho-N-acetylmuramoyl-(N-acetylglucosamine)-L-alanyl-gamma-D-glutamyl-L-lysyl-D-alanyl-D-alanine => ADP + H+ + phosphate + Undecaprenyl-diphospho-N-acetylmuramoyl-(N-acetylglucosamine)-L-alanyl-D-isoglutaminyl-L-lysyl-D-alanyl-D-alanine in the cytosol. glutamine synthetase (uaaGgla) (EC 6.3.1.2, 6.3.5.-), encoded by Eggerthella_lenta_DSM11863.CDS.1527 or Eggerthella_lenta_DSM11863.CDS.1527_CDS.
- Undecaprenyl phosphate + UDP-N-acetylmuramoyl-L-alanyl-D-glutamyl-meso-2,6-diaminopimeloyl-D-alanyl-D-alanine => Undecaprenyl-diphospho-N-acetylmuramoyl-L-alanyl-D-glutamyl-meso-2,6-diaminopimeloyl-D-alanyl-D-alanine + UMP in the cytosol. phospho-N-acetylmuramoyl-pentapeptide-transferase (meso-2,6-diaminopimelate) (EC 2.7.8.13), encoded by Eggerthella_lenta_DSM11863.CDS.227 or Eggerthella_lenta_DSM11863.CDS.227_CDS.
- UDP-N-acetyl-alpha-D-glucosamine(2-) + Undecaprenyl-diphospho-N-acetylmuramoyl-L-alanyl-D-glutamyl-meso-2,6-diaminopimeloyl-D-alanyl-D-alanine => H+ + Undecaprenyl-diphospho-N-acetylmuramoyl-(N-acetylglucosamine)-L-ala-D-glu-meso-2,6-diaminopimeloyl-D-ala-D-ala + UDP in the cytosol. UDP-N-acetylglucosamine-N-acetylmuramyl-(pentapeptide)pyrophosphoryl-undecaprenol N-acetylglucosamine transferase (EC 2.4.1.227), encoded by Eggerthella_lenta_DSM11863.CDS.230 or Eggerthella_lenta_DSM11863.CDS.230_CDS.
- ATP + Ammonium + Undecaprenyl-diphospho-N-acetylmuramoyl-(N-acetylglucosamine)-L-ala-D-glu-meso-2,6-diaminopimeloyl-D-ala-D-ala => ADP + H+ + phosphate + Undecaprenyl-diphospho-N-acetylmuramoyl-(N-acetylglucosamine)-L-alanyl-D-glutaminyl-meso-2,6-diaminopimeloyl-D-alanyl-D-alanine in the cytosol. glutamine synthetase (uaagmda) (EC 6.3.1.2), encoded by Eggerthella_lenta_DSM11863.CDS.1527_CDS or Eggerthella_lenta_DSM11863.CDS.1527.
- Peptidoglycan polymer (n-1 subunits) + H+ + Undecaprenyl-diphospho-N-acetylmuramoyl-(N-acetylglucosamine)-L-ala-D-glu-meso-2,6-diaminopimeloyl-D-ala-D-ala => Peptidoglycan polymer (n subunits) + CO2 + Undecaprenyl diphosphate in the cytosol. Peptidoglycan subunit synthesis, encoded by Eggerthella_lenta_DSM11863.CDS.3104 or Eggerthella_lenta_DSM11863.CDS.2331_CDS or Eggerthella_lenta_DSM11863.CDS.3104_CDS or Eggerthella_lenta_DSM11863.CDS.3219_CDS or Eggerthella_lenta_DSM11863.CDS.2331 or Eggerthella_lenta_DSM11863.CDS.3219.
- H2O + Undecaprenyl diphosphate => H+ + phosphate + Undecaprenyl phosphate in the cytosol. undecaprenyl-diphosphatase, encoded by Eggerthella_lenta_DSM11863.CDS.959 or Eggerthella_lenta_DSM11863.CDS.959_CDS.
- Peptidoglycan polymer (n-1 subunits) + Prenol-45n teichoic acid-glucose substituted <=> glycerol teichoic acid (n=45), linked, glucose substituted + Undecaprenyl phosphate in the cytosol. Teichoic acid glucose substituted export, encoded by (Eggerthella_lenta_DSM11863.CDS.1481 or Eggerthella_lenta_DSM11863.CDS.1481_CDS or Eggerthella_lenta_DSM11863.CDS.1472_CDS or Eggerthella_lenta_DSM11863.CDS.1472) and (Eggerthella_lenta_DSM11863.CDS.1480_CDS or Eggerthella_lenta_DSM11863.CDS.1480).
- Peptidoglycan polymer (n-1 subunits) + Prenol-45n teichoic acid <=> glycerol teichoic acid (n=45), linked, unsubstituted + Undecaprenyl phosphate in the cytosol. Teichoic acid unsubstituted export, encoded by (Eggerthella_lenta_DSM11863.CDS.1480_CDS or Eggerthella_lenta_DSM11863.CDS.1480) and (Eggerthella_lenta_DSM11863.CDS.1472 or Eggerthella_lenta_DSM11863.CDS.1472_CDS or Eggerthella_lenta_DSM11863.CDS.1481 or Eggerthella_lenta_DSM11863.CDS.1481_CDS).
- Prenol-45n teichoic acid + 45 UDPglucose <=> 45 H+ + Prenol-45n teichoic acid-glucose substituted + 45 UDP in the cytosol. Polyglycerol-phosphate alpha-glucosyltransferase, no gene assigned.
- Ethanolamine => acetaldehyde + Ammonium in the cytosol. Ethanolamine ammonia-lyase (EC 4.3.1.7), encoded by Eggerthella_lenta_DSM11863.CDS.1263 or Eggerthella_lenta_DSM11863.CDS.1263_CDS.
- Acetyl-CoA + D-Glucosamine 1-phosphate => N-Acetyl-D-glucosamine 1-phosphate + CoA + H+ in the cytosol. glucosamine-1-phosphate N-acetyltransferase (EC 2.3.1.157, 2.3.1.4), encoded by (Eggerthella_lenta_DSM11863.CDS.1345_CDS or Eggerthella_lenta_DSM11863.CDS.1345) and (Eggerthella_lenta_DSM11863.CDS.1345_CDS or Eggerthella_lenta_DSM11863.CDS.1345).
- ATP + Ammonium + Undecaprenyl-diphospho-N-acetylmuramoyl-(N-acetylglucosamine)-L-alanyl-D-glutamyl-L-lysyl-D-alanyl-D-alanine => ADP + H+ + phosphate + Undecaprenyl-diphospho-N-acetylmuramoyl-(N-acetylglucosamine)-L-alanyl-D-glutaminyl-L-lysyl-D-alanyl-D-alanine in the cytosol. glutamine synthetase (uaaAgld) (EC 6.3.1.2), encoded by Eggerthella_lenta_DSM11863.CDS.1527 or Eggerthella_lenta_DSM11863.CDS.1527_CDS.
- Glycerol 3-phosphate + fa6coa,Iso-C16:0 CoA Isohexadecanoyl-CoA <=> 1-hexadecanoyl-sn-glycerol 3-phosphate + CoA in the cytosol. Hexadecanoyl(palmitoyl)-glycerol-3-phosphate O-acyltransferase, encoded by (Eggerthella_lenta_DSM11863.CDS.861 or Eggerthella_lenta_DSM11863.CDS.861_CDS) and (Eggerthella_lenta_DSM11863.CDS.892 or Eggerthella_lenta_DSM11863.CDS.892_CDS).
- D-Glucosamine 1-phosphate <=> D-Glucosamine 6-phosphate in the cytosol. phosphoglucosamine mutase (EC 5.4.2.10), encoded by Eggerthella_lenta_DSM11863.CDS.41_CDS or Eggerthella_lenta_DSM11863.CDS.41 or Eggerthella_lenta_DSM11863.CDS.2022 or Eggerthella_lenta_DSM11863.CDS.2022_CDS.
- Glycerol 3-phosphate + Stearoyl-CoA (n-C18:0CoA) => 1-octadecanoyl-sn-glycerol 3-phosphate + CoA in the cytosol. Stearoyl-glycerol-3-phosphate O-acyltransferase, encoded by (Eggerthella_lenta_DSM11863.CDS.861 or Eggerthella_lenta_DSM11863.CDS.861_CDS) and (Eggerthella_lenta_DSM11863.CDS.892 or Eggerthella_lenta_DSM11863.CDS.892_CDS).
- Glycerol 3-phosphate + Tetradecanoyl-CoA (n-C14:0CoA) <=> 1-tetradecanoyl-sn-glycerol 3-phosphate + CoA in the cytosol. Tetradecanoyl-CoA(myristoyl)-glycerol-3-phosphate O-acyltransferase, encoded by (Eggerthella_lenta_DSM11863.CDS.892_CDS or Eggerthella_lenta_DSM11863.CDS.892) and (Eggerthella_lenta_DSM11863.CDS.861_CDS or Eggerthella_lenta_DSM11863.CDS.861).
- dTDP-4-dehydro-6-deoxy-alpha-D-glucose(2-) => dTDP-4-dehydro-6-deoxy-L-mannose(2-) in the cytosol. DTDP-4-Dehydrorhamnose 3, 5-Epimerase (EC 5.1.3.13), encoded by Eggerthella_lenta_DSM11863.CDS.1469 or Eggerthella_lenta_DSM11863.CDS.1469_CDS.
- 24 D-alanine + 24 ATP + Myristoyllipoteichoic acid (n=24), linked, unsubstituted => 24 AMP + 24 H2O + Myristoyllipoteichoic acid (n=24), linked, D-alanine substituted + 24 Diphosphate in the cytosol. Myristoyl-lipoteichoic acid synthesis n=24 unlinked D-alanine substituted, encoded by Eggerthella_lenta_DSM11863.CDS.1794_CDS or Eggerthella_lenta_DSM11863.CDS.1794.
- 24 D-alanine + 24 ATP + Palmitoyllipoteichoic acid (n=24), linked, unsubstituted => 24 AMP + 24 H2O + Palmitoyllipoteichoic acid (n=24), linked, D-alanine substituted + 24 Diphosphate in the cytosol. Palmitoyl-lipoteichoic acid synthesis n=24 unlinked D-alanine substituted, encoded by Eggerthella_lenta_DSM11863.CDS.1794_CDS or Eggerthella_lenta_DSM11863.CDS.1794.
- 24 D-alanine + 24 ATP + Stearoyllipoteichoic acid (n=24), linked, unsubstituted => 24 AMP + 24 H2O + 24 Diphosphate + Stearoyllipoteichoic acid (n=24), linked, D-alanine substituted in the cytosol. Stearoyl-lipoteichoic acid synthesis n=24 unlinked D-alanine substituted, encoded by Eggerthella_lenta_DSM11863.CDS.1794_CDS or Eggerthella_lenta_DSM11863.CDS.1794.
- Anteisopentadecanoyllipoteichoic acid (n=24), linked, unsubstituted + 24 D-alanine + 24 ATP => Anteisopentadecanoyllipoteichoic acid (n=24), linked, D-alanine substituted + 24 AMP + 24 H2O + 24 Diphosphate in the cytosol. Anteisopentadecanoyl-lipoteichoic acid synthesis n=24 unlinked D-alanine substituted, encoded by Eggerthella_lenta_DSM11863.CDS.1794 or Eggerthella_lenta_DSM11863.CDS.1794_CDS.
- Anteisoheptadecanoyllipoteichoic acid (n=24), linked, unsubstituted + 24 D-alanine + 24 ATP => Anteisoheptadecanoyllipoteichoic acid (n=24), linked, D-alanine substituted + 24 AMP + 24 H2O + 24 Diphosphate in the cytosol. Anteisoheptadecanoyl-lipoteichoic acid synthesis n=24 unlinked D-alanine substituted, encoded by Eggerthella_lenta_DSM11863.CDS.1794_CDS or Eggerthella_lenta_DSM11863.CDS.1794.
- 24 D-alanine + 24 ATP + Isotetradecanoyllipoteichoic acid (n=24), linked, unsubstituted => 24 AMP + 24 H2O + Isotetradecanoyllipoteichoic acid (n=24), linked, D-alanine substituted + 24 Diphosphate in the cytosol. Isotetradecanoyl-lipoteichoic acid synthesis n=24 unlinked D-alanine substituted, encoded by Eggerthella_lenta_DSM11863.CDS.1794 or Eggerthella_lenta_DSM11863.CDS.1794_CDS.
- 24 D-alanine + 24 ATP + Isopentadecanoyllipoteichoic acid (n=24), linked, unsubstituted => 24 AMP + 24 H2O + Isopentadecanoyllipoteichoic acid (n=24), linked, D-alanine substituted + 24 Diphosphate in the cytosol. Isopentadecanoyl-lipoteichoic acid synthesis n=24 unlinked D-alanine substituted, encoded by Eggerthella_lenta_DSM11863.CDS.1794 or Eggerthella_lenta_DSM11863.CDS.1794_CDS.
- 24 D-alanine + 24 ATP + Isohexadecanoyllipoteichoic acid (n=24), linked, unsubstituted => 24 AMP + 24 H2O + Isohexadecanoyllipoteichoic acid (n=24), linked, D-alanine substituted + 24 Diphosphate in the cytosol. Isohexadecanoyl-lipoteichoic acid synthesis n=24 unlinked D-alanine substituted, encoded by Eggerthella_lenta_DSM11863.CDS.1794 or Eggerthella_lenta_DSM11863.CDS.1794_CDS.
- 24 D-alanine + 24 ATP + Isoheptadecanoyllipoteichoic acid (n=24), linked, unsubstituted => 24 AMP + 24 H2O + Isoheptadecanoyllipoteichoic acid (n=24), linked, D-alanine substituted + 24 Diphosphate in the cytosol. Isoheptadecanoyl-lipoteichoic acid synthesis n=24 unlinked D-alanine substituted, encoded by Eggerthella_lenta_DSM11863.CDS.1794 or Eggerthella_lenta_DSM11863.CDS.1794_CDS.
- Myristoyllipoteichoic acid (n=24), linked, unsubstituted + 24 UDP-N-acetyl-alpha-D-glucosamine(2-) <=> 24 H+ + Myristoyllipoteichoic acid (n=24), linked, N-acetyl-D-glucosamine + 24 UDP in the cytosol. myristoyl-lipoteichoic acid synthesis (n=24), linked, N-acetylglucosamine substituted, encoded by Eggerthella_lenta_DSM11863.CDS.1478_CDS or Eggerthella_lenta_DSM11863.CDS.1478.
- Palmitoyllipoteichoic acid (n=24), linked, unsubstituted + 24 UDP-N-acetyl-alpha-D-glucosamine(2-) <=> 24 H+ + Palmitoyllipoteichoic acid (n=24), linked, N-acetyl-D-glucosamine + 24 UDP in the cytosol. palmitoyl-lipoteichoic acid synthesis (n=24), linked, N-acetylglucosamine substituted, encoded by Eggerthella_lenta_DSM11863.CDS.1478_CDS or Eggerthella_lenta_DSM11863.CDS.1478.
- Stearoyllipoteichoic acid (n=24), linked, unsubstituted + 24 UDP-N-acetyl-alpha-D-glucosamine(2-) <=> 24 H+ + Stearoyllipoteichoic acid (n=24), linked, N-acetyl-D-glucosamine + 24 UDP in the cytosol. stearoyl-lipoteichoic acid synthesis (n=24), linked, N-acetylglucosamine substituted, encoded by Eggerthella_lenta_DSM11863.CDS.1478_CDS or Eggerthella_lenta_DSM11863.CDS.1478.
- Anteisopentadecanoyllipoteichoic acid (n=24), linked, unsubstituted + 24 UDP-N-acetyl-alpha-D-glucosamine(2-) <=> Anteisopentadecanoyllipoteichoic acid (n=24), linked, N-acetyl-D-glucosamine + 24 H+ + 24 UDP in the cytosol. anteisopentadecanoyl-lipoteichoic acid synthesis (n=24), linked, N-acetylglucosamine substituted, encoded by Eggerthella_lenta_DSM11863.CDS.1478 or Eggerthella_lenta_DSM11863.CDS.1478_CDS.
- Anteisoheptadecanoyllipoteichoic acid (n=24), linked, unsubstituted + 24 UDP-N-acetyl-alpha-D-glucosamine(2-) <=> Anteisoheptadecanoyllipoteichoic acid (n=24), linked, N-acetyl-D-glucosamine + 24 H+ + 24 UDP in the cytosol. anteisoheptadecanoyl-lipoteichoic acid synthesis (n=24), linked, N-acetylglucosamine substituted, encoded by Eggerthella_lenta_DSM11863.CDS.1478_CDS or Eggerthella_lenta_DSM11863.CDS.1478.
- Isotetradecanoyllipoteichoic acid (n=24), linked, unsubstituted + 24 UDP-N-acetyl-alpha-D-glucosamine(2-) <=> 24 H+ + Isotetradecanoyllipoteichoic acid (n=24), linked, N-acetyl-D-glucosamine + 24 UDP in the cytosol. isotetradecanoyl-lipoteichoic acid synthesis (n=24), linked, N-acetylglucosamine substituted, encoded by Eggerthella_lenta_DSM11863.CDS.1478_CDS or Eggerthella_lenta_DSM11863.CDS.1478.
- Isopentadecanoyllipoteichoic acid (n=24), linked, unsubstituted + 24 UDP-N-acetyl-alpha-D-glucosamine(2-) <=> 24 H+ + Isopentadecanoyllipoteichoic acid (n=24), linked, N-acetyl-D-glucosamine + 24 UDP in the cytosol. isopentadecanoyl-lipoteichoic acid synthesis (n=24), linked, N-acetylglucosamine substituted, encoded by Eggerthella_lenta_DSM11863.CDS.1478_CDS or Eggerthella_lenta_DSM11863.CDS.1478.
- Isohexadecanoyllipoteichoic acid (n=24), linked, unsubstituted + 24 UDP-N-acetyl-alpha-D-glucosamine(2-) <=> 24 H+ + Isohexadecanoyllipoteichoic acid (n=24), linked, N-acetyl-D-glucosamine + 24 UDP in the cytosol. isohexadecanoyl-lipoteichoic acid synthesis (n=24), linked, N-acetylglucosamine substituted, encoded by Eggerthella_lenta_DSM11863.CDS.1478 or Eggerthella_lenta_DSM11863.CDS.1478_CDS.
- Isoheptadecanoyllipoteichoic acid (n=24), linked, unsubstituted + 24 UDP-N-acetyl-alpha-D-glucosamine(2-) <=> 24 H+ + Isoheptadecanoyllipoteichoic acid (n=24), linked, N-acetyl-D-glucosamine + 24 UDP in the cytosol. isoheptadecanoyl-lipoteichoic acid synthesis (n=24), linked, N-acetylglucosamine substituted, encoded by Eggerthella_lenta_DSM11863.CDS.1478_CDS or Eggerthella_lenta_DSM11863.CDS.1478.
- H+ + NADPH + UDP-N-acetyl-3-O-(1-carboxyvinyl)-D-glucosamine => NADP+ + UDP-N-acetylmuramate in the cytosol. UDP-N-acetylenolpyruvoylglucosamine reductase (EC 1.3.1.98), encoded by Eggerthella_lenta_DSM11863.CDS.2996 or Eggerthella_lenta_DSM11863.CDS.2996_CDS or Eggerthella_lenta_DSM11863.CDS.232 or Eggerthella_lenta_DSM11863.CDS.232_CDS.
- L-alanine + ATP + UDP-N-acetylmuramate => ADP + H+ + phosphate + UDP-N-acetylmuramoyl-L-alanine in the cytosol. UDP-N-acetylmuramoyl-L-alanine synthetase (EC 6.3.2.8), encoded by Eggerthella_lenta_DSM11863.CDS.231_CDS or Eggerthella_lenta_DSM11863.CDS.231.
- ATP + D-Glutamate + UDP-N-acetylmuramoyl-L-alanine => ADP + H+ + phosphate + UDP-N-acetylmuramoyl-L-alanyl-D-glutamate in the cytosol. UDP-N-acetylmuramoyl-L-alanyl-D-glutamate synthetase (EC 6.3.2.9), encoded by Eggerthella_lenta_DSM11863.CDS.228 or Eggerthella_lenta_DSM11863.CDS.228_CDS.
- ATP + L-lysine + UDP-N-acetylmuramoyl-L-alanyl-D-glutamate <=> ADP + H+ + phosphate + UDP-N-acetylmuramoyl-L-alanyl-alpha-D-glutamyl-L-lysine in the cytosol. UDP-N-acetylmuramoyl-L-alanyl-D-glutamate:L-lysine ligase, encoded by Eggerthella_lenta_DSM11863.CDS.2447 or Eggerthella_lenta_DSM11863.CDS.2447_CDS.
- meso-2,6-Diaminoheptanedioate + ATP + UDP-N-acetylmuramoyl-L-alanyl-D-glutamate => ADP + H+ + phosphate + UDP-N-acetylmuramoyl-L-alanyl-D-gamma-glutamyl-meso-2,6-diaminopimelate in the cytosol. UDP-N-acetylmuramoyl-L-alanyl-D-glutamyl-meso-2,6-diaminopimelate synthetase (EC 6.3.2.13), encoded by Eggerthella_lenta_DSM11863.CDS.225 or Eggerthella_lenta_DSM11863.CDS.225_CDS.
- D-Alanyl-D-alanine + ATP + UDP-N-acetylmuramoyl-L-alanyl-D-gamma-glutamyl-meso-2,6-diaminopimelate => ADP + H+ + phosphate + UDP-N-acetylmuramoyl-L-alanyl-D-glutamyl-meso-2,6-diaminopimeloyl-D-alanyl-D-alanine in the cytosol. UDP-N-acetylmuramoyl-L-alanyl-D-glutamyl-meso-2,6-diaminopimeloyl-D-alanyl-D-alanine synthetase (EC 6.3.2.10), no gene assigned.
- Farnesyl diphosphate + 8 Isopentenyl diphosphate => 8 Diphosphate + Undecaprenyl diphosphate in the cytosol. Undecaprenyl diphosphate synthase (EC 2.5.1, 2.5.1.31, 2.5.1.), encoded by Eggerthella_lenta_DSM11863.CDS.3042 or Eggerthella_lenta_DSM11863.CDS.3042_CDS.